Nostoc-punctiforme (paromita98/RECONSTRUCTION-OF-GENOME-SCALE-METABOLIC-MODEL): L-arginine degradation IX (arginine:pyruvate transaminase pathway)
Organism: Nostoc punctiforme
3 reactions and 2 genes.

1. 4-Guanidinobutanal:NAD+ 1-oxidoreductase (rxn02273_c0), EC 1.2.1.54
   H2O + NAD + 4-Guanidinobutanal ⇌ 2 H+ + NADH + 4-Guanidinobutanoate  (cytosol)
   Genes: NC_010628_1_1438406_1439881

2. 4-Guanidinobutanoate amidinohydrolase (rxn01462_c0), EC 3.5.3.7
   H2O + 4-Guanidinobutanoate → Urea + GABA  (cytosol)

3. L-arginine:pyruvate aminotransferase (rxn11731_c0), EC 2.6.1.84
   Pyruvate + L-Arginine ⇌ L-Alanine + 2-Oxo-5-guanidinopentanoate  (cytosol)
   Genes: NC_010628_1_241149_239992